One subsystem of AGORA2 Staphylococcus aureus M0562, a genome-scale metabolic model of Staphylococcus aureus M0562, version 2.01: 24 reactions and 26 genes.

- 5-Deoxyadenosine + Water → 5-deoxyribose + Adenine in the cytosol. 5-deoxyadenosine nuclosidase, no gene assigned.
- N(2)-acetyl-L-ornithine + 2-Oxoglutarate ⇌ 2-acetamido-5-oxopentanoate + L-glutamate in the cytosol. acetylornithine transaminase (EC 2.6.1.11), encoded by 1158535.3.133_7.peg.
- N(2)-acetyl-L-ornithine + L-glutamate ⇌ N-acetyl-L-glutamate(2-) + Ornithine in the cytosol. ornithine transacetylase (EC 2.3.1.35), encoded by 1158535.3.1933_17.peg or 1158535.3.1939_17.peg.
- N-acetyl-L-glutamate(2-) + ATP → N-acetyl-L-gamma-glutamyl phosphate(3-) + ADP in the cytosol. acetylglutamate kinase (EC 2.7.2.8), encoded by 1158535.3.132_19_1.peg.
- 2-Oxoglutarate + Ornithine → L-Glutamate 5-semialdehyde + L-glutamate in the cytosol. ornithine transaminase (EC 2.6.1.13), encoded by UII_RS04700.
- S-Adenosyl-L-methionine + proton → S-Adenosylmethioninamine + Carbon dioxide in the cytosol. Adenosylmethionine Decarboxylase (EC 4.1.1.50), no gene assigned.
- Allophanate + Water + 3 proton → 2 Carbon dioxide + 2 Ammonium in the cytosol. allophanate hydrolase (EC 3.5.1.54), encoded by (UII_RS11600 or UII_RS07230) and (UII_RS11605 or UII_RS07225).
- 4-Guanidinobutanamide + Water → 4-Guanidinobutanoate + Ammonium in the cytosol. amidase (EC 3.5.1.4), encoded by UII_RS13850.
- Water + 2-Phenylacetamide → Ammonium + phenylacetate in the cytosol. amidase (EC 3.5.1.4), encoded by UII_RS13850.
- Acetamide + Water → Acetate + Ammonium in the cytosol. amidase (EC 3.5.1.4), encoded by UII_RS13850.
- Acrylamide + Water → acrylate + Ammonium in the cytosol. amidase (EC 3.5.1.4), encoded by UII_RS13850.
- L-arginine + Water → L-citrulline + Ammonium in the cytosol. Arginine deiminase (EC 3.5.3.6), encoded by UII_RS16820.
- L-arginine + proton → agmatinium(2+) + Carbon dioxide in the cytosol. arginine decarboxylase (EC 4.1.1.19), encoded by UII_RS06015.
- agmatinium(2+) + Water → Putrescine + Urea in the cytosol. agmatinase (EC 3.5.3.11), no gene assigned.
- Water + 2 proton + Urea → Carbon dioxide + 2 Ammonium in the cytosol. urease (EC 3.5.1.5), encoded by (UII_RS15120 and UII_RS15115 and UII_RS15110) or (UII_RS15140 and UII_RS15125 and UII_RS15135 and UII_RS15130).
- ATP + Carbon dioxide + Ammonium ⇌ ADP + Carbamoyl phosphate + 2 proton in the cytosol. Carbamate kinase (EC 2.7.2.2), encoded by UII_RS16805 or UII_RS09430.
- 2-Oxoglutarate + erythro-4-hydroxy-L-glutamate(1-) → 4-hydroxy-2-oxoglutarate(2-) + L-glutamate in the cytosol. L-Erythro-4-Hydroxyglutamate:2-Oxoglutarate Aminotransferase (EC 2.6.1.1), encoded by UII_RS13455.
- 5-Methylthioadenosine + Water → 5-Methylthio-D-ribose + Adenine in the cytosol. methylthioadenosine nucleosidase (EC 3.2.2.16), encoded by UII_RS11550 and UII_RS11550.
- L-arginine + proton + Nicotinamide adenine dinucleotide phosphate - reduced + O2 → Water + Nicotinamide adenine dinucleotide phosphate + N-(omega)-Hydroxyarginine in the cytosol. Nitric Oxide Synthase (Intermediate Forming) (EC 1.14.13.39), encoded by UII_RS13350.
- Nicotinamide adenine dinucleotide phosphate - reduced + 2 N-(omega)-Hydroxyarginine + 2 O2 → 2 L-citrulline + 2 Water + proton + Nicotinamide adenine dinucleotide phosphate + 2 Nitric oxide in the cytosol. N-(omega)-Hydroxyarginine,NADPH:oxygen oxidoreductase (nitric-oxide-forming) (EC 1.14.13.165), encoded by UII_RS13350.
- Nicotinamide adenine dinucleotide phosphate + L-proline ⇌ 1-Pyrroline-5-carboxylate + 2 proton + Nicotinamide adenine dinucleotide phosphate - reduced in the cytosol. L-ProlineNADP+ 5-oxidoreductase (EC 1.5.1.2), encoded by UII_RS11085.
- Nicotinamide adenine dinucleotide + L-proline → 1-Pyrroline-5-carboxylate + 2 proton + Nicotinamide adenine dinucleotide - reduced in the cytosol. L-ProlineNAD+ 5-Oxidoreductase (EC 1.5.1.2, 1.5.99.8), encoded by UII_RS11085.
- Flavin adenine dinucleotide oxidized + L-proline → 1-Pyrroline-5-carboxylate + Flavin adenine dinucleotide reduced + proton in the cytosol. Proline Dehydrogenase (EC 1.5.-.-, 1.5.99.8), encoded by UII_RS12345.
- trans-4-hydroxy-L-proline + Flavin adenine dinucleotide oxidized ⇌ L-1-Pyrroline-3-hydroxy-5-carboxylate + Flavin adenine dinucleotide reduced + proton in the cytosol. Proline dehydrogenase (trans-4-Hydroxy-L-proline) (EC 1.5.99.8), encoded by UII_RS12345.

Genes: 1158535.3.132_19_1.peg, 1158535.3.133_7.peg, UII_RS11600, UII_RS07230, UII_RS11605, UII_RS07225, UII_RS13850, UII_RS16820, UII_RS06015, UII_RS16805, UII_RS09430, UII_RS13455, UII_RS11550, UII_RS13350, UII_RS04700, 1158535.3.1933_17.peg, 1158535.3.1939_17.peg, UII_RS11085, UII_RS12345, UII_RS15120, UII_RS15115, UII_RS15110, UII_RS15140, UII_RS15125, UII_RS15135, UII_RS15130

Subsystem: Arginine and proline metabolism